Organism: Bacteroides finegoldii DSM 17565
Category: Metabolite Pathway / Metabolic
Propagated by homology from SMP0001054

Description:
Phospholipids are membrane components in E. coli. The major phospholipids of E. coli are phosphatidylethanolamine, phosphatidylglycerol, and cardiolipin. All phospholipids contain sn-glycerol-3-phosphate esterified with fatty acids at the sn-1 and sn-2 positions. The reaction starts from a glycerone phosphate (dihydroxyacetone phosphate) produced in glycolysis. The glycerone phosphate is transformed into an sn-glycerol 3-phosphate (glycerol 3 phosphate) by NADPH-driven glycerol-3-phosphate dehydrogenase. sn-Glycerol 3-phosphate is transformed to a 1-acyl-sn-glycerol 3-phosphate (lysophosphatidic acid). This can be achieved by an sn-glycerol-3-phosphate acyltransferase that interacts either with a long-chain acyl-CoA or with an acyl-[acp]. The 1-acyl-sn-glycerol 3-phosphate is transformed into a 1,2-diacyl-sn-glycerol 3-phosphate (phosphatidic acid) through a 1-acylglycerol-3-phosphate O-acyltransferase. This compound is then converted into a CPD-diacylglycerol through a CTP phosphatidate cytididyltransferase. CPD-diacylglycerol can be transformed either into an L-1-phosphatidylserine or an L-1-phosphatidylglycerol-phosphate through a phosphatidylserine synthase or a phosphatidylglycerophosphate synthase, respectively. The L-1-phosphatidylserine transforms into L-1-phosphatidylethanolamine through a phosphatidylserine decarboxylase. On the other hand, L-1-phosphatidylglycerol-phosphate gets transformed into an L-1-phosphatidyl-glycerol through a phosphatidylglycerophosphatase. These 2 products combine to produce a cardiolipin and an ethanolamine. The L-1 phosphatidyl-glycerol can also interact with cardiolipin synthase resulting in a glycerol and a cardiolipin.

Pathway: Phospholipid Biosynthesis CL(14:0/16:0/19:0cycw7/14:0) (SMP0606395)